Tyrosine metabolism in Bifidobacterium longum longum BBMN68
Subsystem of AGORA 1.03 Bifidobacterium longum longum BBMN68, a genome-scale metabolic model of Bifidobacterium longum longum BBMN68. It holds 3 reactions and 2 genes.

1. Arogenate dehydrogenase (NAD+) (L_AROND)
   L-Arogenate + NAD+ <=> CO2 + NADH + L-tyrosine  (cytosol)
   Genes: 890402.8.peg.282

2. Arogenate dehydrogenase (NADP+) (L_ARONR)
   L-Arogenate + NADP+ <=> CO2 + NADPH + L-tyrosine  (cytosol)
   Genes: 890402.8.peg.282

3. Tyrosine Transaminase (TYRTA), EC 2.6.1.1, 2.6.1.5, 2.6.1.57
   2-Oxoglutarate + L-tyrosine <=> 3-(4-hydroxyphenyl)pyruvate + L-glutamate(1-)  (cytosol)
   Genes: 890402.3.peg.191